One subsystem of KBase model GCF_001548055.1, a genome-scale metabolic model of Sulfurospirillum cavolei: 7 reactions and 4 genes.
The model file names no subsystems; reactions are grouped by the subsystem or pathway that their identifiers have in BiGG, VMH, KEGG or MetaCyc, so a group may be only a fragment of its pathway.

1. 5-methyltetrahydrofolate:NADP+ oxidoreductase, EC 1.5.1.20
   NADP + 5-Methyltetrahydrofolate ⇌ NADPH + H+ + 5-10-Methylenetetrahydrofolate  (cytosol)
   Genes: UCH003_RS12695
   KEGG R01224

2. 5,10-methylenetetrahydrofolate:NADP+ oxidoreductase, EC 1.5.1.5
   NADP + 5-10-Methylenetetrahydrofolate ⇌ NADPH + 5-10-Methenyltetrahydrofolate  (cytosol)
   Genes: UCH003_RS08810
   KEGG R01220

3. 5,10-Methenyltetrahydrofolate 5-hydrolase(decyclizing), EC 3.5.4.9
   H2O + 5-10-Methenyltetrahydrofolate ⇌ H+ + 10-Formyltetrahydrofolate  (cytosol)
   Genes: UCH003_RS08810
   KEGG R01655

4. 5-methyltetrahydrofolate:NAD+ oxidoreductase, EC 1.5.1.20
   NAD + 5-Methyltetrahydrofolate ⇌ NADH + H+ + 5-10-Methylenetetrahydrofolate  (cytosol)
   Genes: UCH003_RS12695
   KEGG R07168

5. 5-Formyltetrahydrofolate cyclo-ligase (ADP-forming), EC 6.3.3.2
   ATP + 5-Formyltetrahydrofolate → ADP + Phosphate + 5-10-Methenyltetrahydrofolate  (cytosol)
   Genes: UCH003_RS08610
   KEGG R02301

6. 5,6,7,8-Tetrahydrofolate:NADP+ oxidoreductase, EC 1.5.1.3
   NADP + Tetrahydrofolate ⇌ NADPH + H+ + Dihydrofolate  (cytosol)
   Genes: UCH003_RS05450
   KEGG R00939

7. Dihydrofolate:NADP+ oxidoreductase, EC 1.5.1.3
   NADP + Dihydrofolate ⇌ NADPH + H+ + Folate  (cytosol)
   Genes: UCH003_RS05450
   KEGG R02236

Genes: UCH003_RS12695, UCH003_RS08810, UCH003_RS08610, UCH003_RS05450

Subsystem: One carbon pool by folate